Pathway: Metabolic pathways - Pontibacter actiniarum (part 4 of 7)
KEGG pathway pact01100
Organism: Pontibacter actiniarum (Prokaryotes > Bacteria > Bacteroidota > Pontibacter)
Derived from the reference map by orthology, which does not show that the pathway is active here.
Only part of this genome's gene assignments is listed here.

Thiamine biosynthesis, prokaryotes, AIR (+ DXP/tyrosine) => TMP/TPP (module M00127, partly present):
4. 1-Deoxy-D-xylulose 5-phosphate + Iminoglycine + Thiocarboxy-[sulfur-carrier protein] <=> 2-[(2R,5Z)-2-Carboxy-4-methylthiazol-5(2H)-ylidene]ethyl phosphate. 1-Deoxy-D-xylulose 5-phosphate + Iminoglycine + Thiocarboxy-[sulfur-carrier protein] <=> 2-[(2R,5Z)-2-Carboxy-4-methylthiazol-5(2H)-ylidene]ethyl phosphate + Sulfur-carrier protein + 2 H2O (R10247, EC 2.8.1.10). Catalysed by thiazole synthase: CA264_20420.
5. 2-[(2R,5Z)-2-Carboxy-4-methylthiazol-5(2H)-ylidene]ethyl phosphate <=> 2-(2-Carboxy-4-methylthiazol-5-yl)ethyl phosphate. Reaction R09977.
6. New starting compound: Aminoimidazole ribotide <=> 4-Amino-2-methyl-5-(phosphooxymethyl)pyrimidine. Aminoimidazole ribotide + S-Adenosyl-L-methionine <=> 4-Amino-2-methyl-5-(phosphooxymethyl)pyrimidine + 5'-Deoxyadenosine + L-Methionine + Formate + CO (R03472, EC 4.1.99.17). Catalysed by phosphomethylpyrimidine synthase: CA264_20435.
7. 4-Amino-2-methyl-5-(phosphooxymethyl)pyrimidine <=> 4-Amino-5-hydroxymethyl-2-methylpyrimidine diphosphate. ATP + 4-Amino-2-methyl-5-(phosphooxymethyl)pyrimidine <=> ADP + 4-Amino-5-hydroxymethyl-2-methylpyrimidine diphosphate (R04509, EC 2.7.4.7). Catalysed by hydroxymethylpyrimidine/phosphomethylpyrimidine kinase: CA264_20430.
8. 4-Amino-5-hydroxymethyl-2-methylpyrimidine diphosphate + 2-(2-Carboxy-4-methylthiazol-5-yl)ethyl phosphate <=> Thiamin monophosphate. 4-Amino-5-hydroxymethyl-2-methylpyrimidine diphosphate + 2-(2-Carboxy-4-methylthiazol-5-yl)ethyl phosphate <=> Thiamin monophosphate + Diphosphate + CO2 (R10712, EC 2.5.1.3). Catalysed by thiamine-phosphate pyrophosphorylase: CA264_20405, CA264_20425.
9. Thiamin monophosphate <=> Thiamin diphosphate. ATP + Thiamin monophosphate <=> ADP + Thiamin diphosphate (R00617, EC 2.7.4.16). Catalysed by thiamine-monophosphate kinase: CA264_02015.

De novo pyrimidine biosynthesis, glutamine (+ PRPP) => UMP (module M00051, partly present):
1. L-Glutamine <=> Carbamoyl phosphate. 2 ATP + L-Glutamine + HCO3- + H2O <=> 2 ADP + Orthophosphate + L-Glutamate + Carbamoyl phosphate (R00575, EC 6.3.5.5). Catalysed by carbamoyl-phosphate synthase large subunit: CA264_15430; carbamoyl-phosphate synthase small subunit: CA264_19490.
2. Carbamoyl phosphate <=> N-Carbamoyl-L-aspartate. Carbamoyl phosphate + L-Aspartate <=> Orthophosphate + N-Carbamoyl-L-aspartate (R01397, EC 2.1.3.2). Catalysed by aspartate carbamoyltransferase catalytic subunit: CA264_20465.
3. N-Carbamoyl-L-aspartate <=> (S)-Dihydroorotate. (S)-Dihydroorotate + H2O <=> N-Carbamoyl-L-aspartate (R01993, EC 3.5.2.3). Catalysed by dihydroorotase: CA264_01480, CA264_14740.
4. (S)-Dihydroorotate <=> Orotate. (S)-Dihydroorotate + Quinone <=> Orotate + Hydroquinone (R01868, EC 1.3.5.2). Catalysed by dihydroorotate dehydrogenase: CA264_00865.
5. Orotate + 5-Phospho-alpha-D-ribose 1-diphosphate <=> Orotidine 5'-phosphate. Orotidine 5'-phosphate + Diphosphate <=> Orotate + 5-Phospho-alpha-D-ribose 1-diphosphate (R01870, EC 2.4.2.10). Catalysed by orotate phosphoribosyltransferase: CA264_06465.
6. Orotidine 5'-phosphate <=> UMP. Orotidine 5'-phosphate <=> UMP + CO2 (R00965, EC 4.1.1.23). Catalysed by orotidine-5'-phosphate decarboxylase: CA264_00880.

Tryptophan metabolism, tryptophan => kynurenine => 2-aminomuconate (module M00038, partly present):
1. L-Tryptophan <=> L-Formylkynurenine. Reaction R00678 (CA264_05650), as in step 1 of module M00912.
2. L-Formylkynurenine <=> L-Kynurenine. Reaction R01959.
3. L-Kynurenine <=> 3-Hydroxy-L-kynurenine. Reaction R01960 (CA264_18040), as in step 3 of module M00912.
4. 3-Hydroxy-L-kynurenine <=> 3-Hydroxyanthranilate. Reaction R02668 (CA264_18015), as in step 4 of module M00912.
5. 3-Hydroxyanthranilate <=> 2-Amino-3-carboxymuconate semialdehyde. Reaction R02665 (CA264_18005), as in step 5 of module M00912.
6. 2-Amino-3-carboxymuconate semialdehyde <=> 2-Aminomuconate semialdehyde. 2-Amino-3-carboxymuconate semialdehyde <=> 2-Aminomuconate semialdehyde + CO2 (R04323, EC 4.1.1.45). Catalysed by aminocarboxymuconate-semialdehyde decarboxylase: CA264_18010.
7. 2-Aminomuconate semialdehyde <=> 2-Aminomuconate. 2-Aminomuconate semialdehyde + NAD+ + H2O <=> 2-Aminomuconate + H+ + NADH (R03889, EC 1.2.1.32). Catalysed by aminomuconate-semialdehyde/2-hydroxymuconate-6-semialdehyde dehydrogenase: CA264_17995.

Methionine biosynthesis, aspartate => homoserine => methionine (module M00017, partly present):
1. L-Aspartate <=> 4-Phospho-L-aspartate. Reaction R00480 (CA264_00415, CA264_02395), as in step 1 of module M00527.
2. 4-Phospho-L-aspartate <=> L-Aspartate 4-semialdehyde. Reaction R02291 (CA264_18890), as in step 2 of module M00527.
3. L-Aspartate 4-semialdehyde <=> L-Homoserine. L-Homoserine + NAD+ <=> L-Aspartate 4-semialdehyde + NADH + H+ (R01773, EC 1.1.1.3). Catalysed by homoserine dehydrogenase: CA264_02380. Alternatively: L-Homoserine + NADP+ <=> L-Aspartate 4-semialdehyde + NADPH + H+ (R01775, EC 1.1.1.3). Catalysed by homoserine dehydrogenase: CA264_02380.
4. L-Homoserine <=> O-Succinyl-L-homoserine. Succinyl-CoA + L-Homoserine <=> CoA + O-Succinyl-L-homoserine (R01777, EC 2.3.1.46). Catalysed by homoserine O-acetyltransferase/O-succinyltransferase: CA264_02375.
5. O-Succinyl-L-homoserine <=> L-Cystathionine. Reaction R03260.
6. From the product of step 3: L-Homoserine <=> O-Phospho-L-homoserine. Reaction R01771.
7. O-Phospho-L-homoserine <=> L-Cystathionine. Reaction R13363.
8. L-Cystathionine <=> L-Homocysteine. Reaction R01286.
9. L-Homocysteine <=> L-Methionine. 5-Methyltetrahydrofolate + L-Homocysteine <=> Tetrahydrofolate + L-Methionine (R00946, EC 2.1.1.13). Catalysed by 5-methyltetrahydrofolate--homocysteine methyltransferase: CA264_16785.

Arginine biosynthesis, glutamate => acetylcitrulline => arginine (module M00845, partly present):
1. L-Glutamate <=> N-Acetyl-L-glutamate. Reaction R00259.
2. N-Acetyl-L-glutamate <=> N-Acetyl-L-glutamate 5-phosphate. ATP + N-Acetyl-L-glutamate <=> ADP + N-Acetyl-L-glutamate 5-phosphate (R02649, EC 2.7.2.8). Catalysed by acetylglutamate kinase: CA264_06235.
3. N-Acetyl-L-glutamate 5-phosphate <=> N-Acetyl-L-glutamate 5-semialdehyde. N-Acetyl-L-glutamate 5-semialdehyde + Orthophosphate + NADP+ <=> N-Acetyl-L-glutamate 5-phosphate + NADPH + H+ (R03443, EC 1.2.1.38). Catalysed by N-acetyl-gamma-glutamyl-phosphate reductase: CA264_06250.
4. N-Acetyl-L-glutamate 5-semialdehyde <=> N-Acetylornithine. N-Acetylornithine + 2-Oxoglutarate <=> N-Acetyl-L-glutamate 5-semialdehyde + L-Glutamate (R02283, EC 2.6.1.11). Catalysed by acetylornithine/N-succinyldiaminopimelate aminotransferase: CA264_06245.
5. N-Acetylornithine + Carbamoyl phosphate <=> N-Acetyl-L-citrulline. Reaction R07245.
6. N-Acetyl-L-citrulline <=> L-Citrulline. N-Acetyl-L-citrulline + H2O <=> Acetate + L-Citrulline (R09107, EC 3.5.1.16). Catalysed by acetylornithine deacetylase: CA264_06230.
7. L-Citrulline + L-Aspartate <=> N-(L-Arginino)succinate. ATP + L-Citrulline + L-Aspartate <=> AMP + Diphosphate + N-(L-Arginino)succinate (R01954, EC 6.3.4.5). Catalysed by argininosuccinate synthase: CA264_06255.
8. N-(L-Arginino)succinate <=> L-Arginine + Fumarate. N-(L-Arginino)succinate <=> Fumarate + L-Arginine (R01086, EC 4.3.2.1). Catalysed by argininosuccinate lyase: CA264_06225.

PreQ1 biosynthesis, GTP => 7-Aminomethyl-7-deazaguanine (module M00988, partly present):
1. GTP <=> Formamidopyrimidine nucleoside triphosphate. Reaction R00428 (CA264_20550), as in step 1 of module M00126.
2. Formamidopyrimidine nucleoside triphosphate <=> 2,5-Diaminopyrimidine nucleoside triphosphate. Reaction R05046 (CA264_20550), as in step 2 of module M00126.
3. 2,5-Diaminopyrimidine nucleoside triphosphate <=> 2,5-Diamino-6-(5'-triphosphoryl-3',4'-trihydroxy-2'-oxopentyl)-amino-4-oxopyrimidine. Reaction R05048 (CA264_20550), as in step 3 of module M00126.
4. 2,5-Diamino-6-(5'-triphosphoryl-3',4'-trihydroxy-2'-oxopentyl)-amino-4-oxopyrimidine <=> 7,8-Dihydroneopterin 3'-triphosphate. Reaction R04639 (CA264_20550), as in step 4 of module M00126.
5. 7,8-Dihydroneopterin 3'-triphosphate <=> 6-Carboxy-5,6,7,8-tetrahydropterin. 7,8-Dihydroneopterin 3'-triphosphate + H2O <=> 6-Carboxy-5,6,7,8-tetrahydropterin + Acetaldehyde + Triphosphate (R09959, EC 4.1.2.50). Catalysed by 6-pyruvoyltetrahydropterin/6-carboxytetrahydropterin synthase: CA264_01395, CA264_07125, CA264_20555.
6. 6-Carboxy-5,6,7,8-tetrahydropterin <=> 7-Carboxy-7-carbaguanine. 6-Carboxy-5,6,7,8-tetrahydropterin <=> 7-Carboxy-7-carbaguanine + Ammonia (R10002, EC 4.3.99.3). Catalysed by 7-carboxy-7-deazaguanine synthase: CA264_07135.
7. 7-Carboxy-7-carbaguanine <=> 7-Cyano-7-carbaguanine. Reaction R09978.
8. 7-Cyano-7-carbaguanine <=> 7-Aminomethyl-7-carbaguanine. Reaction R07605.

Denitrification, nitrate => nitrogen (module M00529, partly present):
1. Nitrate <=> Nitrite. Nitrite + Acceptor + H2O <=> Nitrate + Reduced acceptor (R00798, EC 1.7.99.-). Catalysed by assimilatory nitrate reductase catalytic subunit: CA264_10100.
2. Nitrite <=> Nitric oxide. Nitric oxide + H2O + Ferricytochrome c <=> Nitrite + Ferrocytochrome c + H+ (R00783, EC 1.7.2.1). Catalysed by nitrite reductase (NO-forming): CA264_06880. Alternatively: Nitric oxide + H2O + Oxidized azurin <=> Nitrite + Reduced azurin + H+ (R00785, EC 1.7.2.1). Catalysed by nitrite reductase (NO-forming): CA264_06880.
3. Nitric oxide <=> Nitrous oxide. 2 Nitric oxide + 2 Ferrocytochrome c + 2 H+ <=> Nitrous oxide + 2 Ferricytochrome c + H2O (R00294, EC 1.7.2.5). Catalysed by nitric oxide reductase subunit B: CA264_06875.
4. Nitrous oxide <=> Nitrogen. Nitrogen + 2 Ferricytochrome c + H2O <=> Nitrous oxide + 2 Ferrocytochrome c + 2 H+ (R02804, EC 1.7.2.4). Catalysed by nitrous-oxide reductase: CA264_06855.

Trehalose biosynthesis, D-glucose-1P => trehalose (module M00565, partly present):
1. D-Glucose 1-phosphate <=> ADP-glucose. Reaction R00948.
2. ADP-glucose <=> Amylose. ADP-glucose + Amylose <=> ADP + Amylose (R02421, EC 2.4.1.21). Catalysed by starch synthase: CA264_17610.
3. Amylose <=> Starch (R02110, EC 2.4.1.18). Catalysed by 1,4-alpha-glucan branching enzyme: CA264_11140.
4. Starch <=> Maltodextrin. Starch + n H2O <=> (n+1) Maltodextrin (R11261, EC 3.2.1.68). Catalysed by isoamylase: CA264_08570, CA264_20725.
5. Maltodextrin <=> 1-alpha-D-[(1->4)-alpha-D-Glucosyl](n-1)-alpha-D-glucopyranoside (R01824, EC 5.4.99.15). Catalysed by (1->4)-alpha-D-glucan 1-alpha-D-glucosylmutase: CA264_11165.
6. 1-alpha-D-[(1->4)-alpha-D-Glucosyl](n-1)-alpha-D-glucopyranoside <=> alpha,alpha-Trehalose. 1-alpha-D-[(1->4)-alpha-D-Glucosyl](n-1)-alpha-D-glucopyranoside + H2O <=> alpha,alpha-Trehalose + Maltodextrin (R11256, EC 3.2.1.141). Catalysed by maltooligosyltrehalose trehalohydrolase: CA264_11155.

Semi-phosphorylative Entner-Doudoroff pathway, gluconate => glycerate-3P (module M00308, partly present):
1. D-Gluconic acid <=> 2-Dehydro-3-deoxy-D-gluconate. Reaction R01538.
2. 2-Dehydro-3-deoxy-D-gluconate <=> 2-Dehydro-3-deoxy-6-phospho-D-gluconate. ATP + 2-Dehydro-3-deoxy-D-gluconate <=> ADP + 2-Dehydro-3-deoxy-6-phospho-D-gluconate (R01541, EC 2.7.1.45). Catalysed by 2-dehydro-3-deoxygluconokinase: CA264_14010.
3. 2-Dehydro-3-deoxy-6-phospho-D-gluconate <=> D-Glyceraldehyde 3-phosphate + Pyruvate (R05605, EC 4.1.2.14). Catalysed by 2-dehydro-3-deoxyphosphogluconate aldolase / (4S)-4-hydroxy-2-oxoglutarate aldolase: CA264_14015.
4. D-Glyceraldehyde 3-phosphate <=> 3-Phospho-D-glyceroyl phosphate. Reaction R01061 (CA264_03770, CA264_20790), as in step 5 of module M00003. Alternatively: Reaction R01063 (CA264_20790), as in step 5 of module M00003.
5. 3-Phospho-D-glyceroyl phosphate <=> 3-Phospho-D-glycerate. Reaction R01512 (CA264_09360), as in step 4 of module M00003.

Pyrimidine deoxyribonucleotide biosynthesis, UDP => dTTP (module M00938, partly present):
1. UDP <=> dUDP. Reaction R02018 (CA264_06820, CA264_16805, CA264_16800), as in step 7 of module M00053.
2. dUDP <=> dUTP. Reaction R02331 (CA264_18820), as in step 8 of module M00053.
3. dUTP <=> dUMP. dUTP + H2O <=> dUMP + Diphosphate (R02100, EC 3.6.1.23). Catalysed by dUTP diphosphatase: CA264_14495.
4. dUMP <=> dTMP. dUMP + 5,10-Methylenetetrahydrofolate <=> Dihydrofolate + dTMP (R02101, EC 2.1.1.45). Catalysed by thymidylate synthase: CA264_05465.
5. dTMP <=> dTDP. Reaction R02094.
6. dTDP <=> dTTP. ATP + dTDP <=> ADP + dTTP (R02093, EC 2.7.4.6). Catalysed by nucleoside-diphosphate kinase: CA264_18820.

Adenine ribonucleotide degradation, AMP => Urate (module M00958, partly present):
1. AMP <=> IMP. Reaction R00181.
2. IMP <=> Inosine. IMP + H2O <=> Inosine + Orthophosphate (R01126, EC 3.1.3.5). Catalysed by 5'-nucleotidase: CA264_20715; 5'/3'-nucleotidase: CA264_12185.
3. From the substrate of step 1: AMP <=> Adenosine. AMP + H2O <=> Adenosine + Orthophosphate (R00183, EC 3.1.3.5). Catalysed by 5'-nucleotidase: CA264_20715; 5'/3'-nucleotidase: CA264_12185.
4. Adenosine <=> Inosine. Reaction R01560.
5. Inosine <=> Hypoxanthine. Inosine + Orthophosphate <=> Hypoxanthine + alpha-D-Ribose 1-phosphate (R01863, EC 2.4.2.1). Catalysed by purine-nucleoside phosphorylase: CA264_02225.
6. Hypoxanthine <=> Xanthine. Hypoxanthine + NAD+ + H2O <=> Xanthine + NADH + H+ (R01768, EC 1.17.1.4). Catalysed by xanthine dehydrogenase YagR molybdenum-binding subunit: CA264_10500; xanthine dehydrogenase YagS FAD-binding subunit: CA264_10505; xanthine dehydrogenase YagT iron-sulfur-binding subunit: CA264_10510.
7. Xanthine <=> Urate. Reaction R02103 (CA264_10500, CA264_10505, CA264_10510), as in step 4 of module M00959.

Glucuronate degradation, glucuronate => pyruvate + glyceraldehyde-3P (module M00061, partly present):
1. D-Glucuronate <=> D-Fructuronate (R01482, EC 5.3.1.12). Catalysed by glucuronate isomerase: CA264_13950.
2. D-Fructuronate <=> D-Mannonate. Reaction R02454.
3. D-Mannonate <=> 2-Dehydro-3-deoxy-D-gluconate. D-Mannonate <=> 2-Dehydro-3-deoxy-D-gluconate + H2O (R05606, EC 4.2.1.8). Catalysed by mannonate dehydratase: CA264_13955.
4. 2-Dehydro-3-deoxy-D-gluconate <=> 2-Dehydro-3-deoxy-6-phospho-D-gluconate. Reaction R01541 (CA264_14010), as in step 2 of module M00308.
5. 2-Dehydro-3-deoxy-6-phospho-D-gluconate <=> Pyruvate + D-Glyceraldehyde 3-phosphate. Reaction R05605 (CA264_14015), as in step 3 of module M00308.

Tyrosine degradation, tyrosine => homogentisate (module M00044, partly present):
1. L-Tyrosine <=> 3-(4-Hydroxyphenyl)pyruvate. L-Tyrosine + 2-Oxoglutarate <=> 3-(4-Hydroxyphenyl)pyruvate + L-Glutamate (R00734, EC 2.6.1.1, 2.6.1.9). Catalysed by aspartate aminotransferase: CA264_01120, CA264_06365, CA264_16265; histidinol-phosphate aminotransferase: CA264_02020, CA264_05035.
2. 3-(4-Hydroxyphenyl)pyruvate <=> Homogentisate. 3-(4-Hydroxyphenyl)pyruvate + Oxygen <=> Homogentisate + CO2 (R02521, EC 1.13.11.27). Catalysed by 4-hydroxyphenylpyruvate dioxygenase: CA264_09345.
3. Homogentisate <=> 4-Maleylacetoacetate. Homogentisate + Oxygen <=> 4-Maleylacetoacetate (R02519, EC 1.13.11.5). Catalysed by homogentisate 1,2-dioxygenase: CA264_18185.
4. 4-Maleylacetoacetate <=> 4-Fumarylacetoacetate. Reaction R03181.
5. 4-Fumarylacetoacetate <=> Acetoacetate + Fumarate. Acetoacetate + Fumarate <=> 4-Fumarylacetoacetate + H2O (R01364, EC 3.7.1.2). Catalysed by fumarylacetoacetase: CA264_12315.

Fatty acid biosynthesis, initiation (module M00082, partly present):
1. Acetyl-CoA <=> Malonyl-CoA. ATP + Acetyl-CoA + HCO3- <=> ADP + Orthophosphate + Malonyl-CoA (R00742, EC 6.4.1.2). Catalysed by acetyl-CoA carboxylase, biotin carboxylase subunit: CA264_07760; acetyl-CoA carboxylase carboxyl transferase subunit alpha: CA264_05220; acetyl-CoA carboxylase carboxyl transferase subunit beta: CA264_14425.
2. Malonyl-CoA <=> Malonyl-[acyl-carrier protein]. Malonyl-CoA + Acyl-carrier protein <=> CoA + Malonyl-[acyl-carrier protein] (R01626, EC 2.3.1.39). Catalysed by [acyl-carrier-protein] S-malonyltransferase: CA264_10775.
3. From the substrate of step 1: Acetyl-CoA <=> Acetyl-[acyl-carrier protein]. Reaction R01624.
4. Acetyl-[acyl-carrier protein] + Malonyl-[acyl-carrier protein] <=> Acetoacetyl-[acp]. Reaction R04355 (CA264_00740, CA264_02405), as in step 1 of module M00083.
- Alternative to steps 3-4: Acetyl-CoA + Malonyl-[acyl-carrier protein] <=> Acetoacetyl-[acp]. Acetyl-CoA + Malonyl-[acyl-carrier protein] <=> Acetoacetyl-[acp] + CoA + CO2 (R10707, EC 2.3.1.180). Catalysed by 3-oxoacyl-[acyl-carrier-protein] synthase III: CA264_03820, CA264_06605.

Molybdenum cofactor biosynthesis, GTP => molybdenum cofactor (module M00880, partly present):
1. GTP <=> (8S)-3',8-Cyclo-7,8-dihydroguanosine 5'-triphosphate. GTP + S-Adenosyl-L-methionine + Reduced acceptor <=> (8S)-3',8-Cyclo-7,8-dihydroguanosine 5'-triphosphate + 5'-Deoxyadenosine + L-Methionine + Acceptor (R09394, EC 4.1.99.22). Catalysed by GTP 3',8-cyclase: CA264_10545.
2. (8S)-3',8-Cyclo-7,8-dihydroguanosine 5'-triphosphate <=> Precursor Z. (8S)-3',8-Cyclo-7,8-dihydroguanosine 5'-triphosphate + H2O <=> Precursor Z + Diphosphate (R11372, EC 4.6.1.17). Catalysed by cyclic pyranopterin monophosphate synthase: CA264_10535.
3. Precursor Z <=> Molybdopterin. Precursor Z + 2 Thiocarboxy-[sulfur-carrier protein] <=> Molybdopterin + 2 Sulfur-carrier protein (R09395, EC 2.8.1.12). Catalysed by molybdopterin synthase catalytic subunit: CA264_10525.
4. Molybdopterin <=> Adenylated molybdopterin. Reaction R09726.
5. Adenylated molybdopterin <=> Molybdoenzyme molybdenum cofactor. Adenylated molybdopterin + Molybdate <=> Molybdoenzyme molybdenum cofactor + AMP + H2O (R09735, EC 2.10.1.1). Catalysed by molybdopterin molybdotransferase: CA264_10540.

UDP-MurNAc biosynthesis, Fru-6P => UDP-MurNAc (module M00995, partly present):
1. D-Fructose 6-phosphate <=> D-Glucosamine 6-phosphate. L-Glutamine + D-Fructose 6-phosphate <=> L-Glutamate + D-Glucosamine 6-phosphate (R00768, EC 2.6.1.16). Catalysed by glutamine---fructose-6-phosphate transaminase (isomerizing): CA264_17605.
2. D-Glucosamine 6-phosphate <=> alpha-D-Glucosamine 1-phosphate. Reaction R02060.
3. alpha-D-Glucosamine 1-phosphate <=> N-Acetyl-alpha-D-glucosamine 1-phosphate. Reaction R05332.
4. N-Acetyl-alpha-D-glucosamine 1-phosphate <=> UDP-N-acetyl-alpha-D-glucosamine. Reaction R00416.
5. UDP-N-acetyl-alpha-D-glucosamine <=> UDP-N-acetyl-3-(1-carboxyvinyl)-D-glucosamine. Phosphoenolpyruvate + UDP-N-acetyl-alpha-D-glucosamine <=> UDP-N-acetyl-3-(1-carboxyvinyl)-D-glucosamine + Orthophosphate (R00660, EC 2.5.1.7). Catalysed by UDP-N-acetylglucosamine 1-carboxyvinyltransferase: CA264_07805.
6. UDP-N-acetyl-3-(1-carboxyvinyl)-D-glucosamine <=> UDP-N-acetylmuramate. UDP-N-acetylmuramate + NAD+ <=> UDP-N-acetyl-3-(1-carboxyvinyl)-D-glucosamine + NADH + H+ (R03191, EC 1.3.1.98). Catalysed by UDP-N-acetylmuramate dehydrogenase: CA264_07845. Alternatively: UDP-N-acetylmuramate + NADP+ <=> UDP-N-acetyl-3-(1-carboxyvinyl)-D-glucosamine + NADPH + H+ (R03192, EC 1.3.1.98). Catalysed by UDP-N-acetylmuramate dehydrogenase: CA264_07845.

CMP-Pse5Ac7Ac biosynthesis, UDP-GlcNAc => CMP-Pse5Ac7Ac (module M01007, partly present):
1. UDP-N-acetyl-alpha-D-glucosamine <=> UDP-2-acetamido-2,6-dideoxy-beta-L-arabino-hexos-4-ulose. UDP-N-acetyl-alpha-D-glucosamine <=> UDP-2-acetamido-2,6-dideoxy-beta-L-arabino-hexos-4-ulose + H2O (R09697, EC 4.2.1.115). Catalysed by UDP-N-acetylglucosamine 4,6-dehydratase: CA264_07950.
2. UDP-2-acetamido-2,6-dideoxy-beta-L-arabino-hexos-4-ulose <=> UDP-4-amino-4,6-dideoxy-N-acetyl-beta-L-altrosamine. Reaction R09825.
3. UDP-4-amino-4,6-dideoxy-N-acetyl-beta-L-altrosamine <=> UDP-2,4-bis(acetamido)-2,4,6-trideoxy-beta-L-altropyranose. Reaction R09842.
4. UDP-2,4-bis(acetamido)-2,4,6-trideoxy-beta-L-altropyranose <=> 2,4-Bis(acetamido)-2,4,6-trideoxy-beta-L-altropyranose. UDP-2,4-bis(acetamido)-2,4,6-trideoxy-beta-L-altropyranose + H2O <=> 2,4-Bis(acetamido)-2,4,6-trideoxy-beta-L-altropyranose + UDP (R09834, EC 3.6.1.57). Catalysed by UDP-2,4-diacetamido-2,4,6-trideoxy-beta-L-altropyranose hydrolase: CA264_07965.
5. 2,4-Bis(acetamido)-2,4,6-trideoxy-beta-L-altropyranose <=> Pseudaminic acid. 2,4-Bis(acetamido)-2,4,6-trideoxy-beta-L-altropyranose + Phosphoenolpyruvate + H2O <=> Pseudaminic acid + Orthophosphate (R09841, EC 2.5.1.97). Catalysed by pseudaminic acid synthase: CA264_07975.
6. Pseudaminic acid <=> CMP-pseudaminic acid. Pseudaminic acid + CTP <=> CMP-pseudaminic acid + Diphosphate (R09843, EC 2.7.7.81). Catalysed by pseudaminic acid cytidylyltransferase: CA264_07960.

Phenylalanine biosynthesis, chorismate => phenylpyruvate => phenylalanine (module M00024, partly present):
1. Chorismate <=> Prephenate (R01715, EC 5.4.99.5). Catalysed by chorismate mutase: CA264_01545, CA264_01560, CA264_13110.
2. Prephenate <=> Phenylpyruvate. Prephenate <=> Phenylpyruvate + H2O + CO2 (R01373, EC 4.2.1.51). Catalysed by prephenate dehydratase: CA264_01555.
3. Phenylpyruvate <=> L-Phenylalanine. L-Phenylalanine + 2-Oxoglutarate <=> Phenylpyruvate + L-Glutamate (R00694, EC 2.6.1.1, 2.6.1.9). Catalysed by aspartate aminotransferase: CA264_01120, CA264_06365, CA264_16265; histidinol-phosphate aminotransferase: CA264_02020, CA264_05035.

Coenzyme M biosynthesis (module M00358, partly present):
1. Phosphoenolpyruvate <=> (2R)-O-Phospho-3-sulfolactate. (2R)-O-Phospho-3-sulfolactate <=> Sulfite + Phosphoenolpyruvate (R07476, EC 4.4.1.19). Catalysed by phosphosulfolactate synthase: CA264_19065.
2. (2R)-O-Phospho-3-sulfolactate <=> (2R)-3-Sulfolactate. (2R)-O-Phospho-3-sulfolactate + H2O <=> (2R)-3-Sulfolactate + Orthophosphate (R05789, EC 3.1.3.71). Catalysed by 2-phosphosulfolactate phosphatase: CA264_00215.
3. (2R)-3-Sulfolactate <=> 3-Sulfopyruvate. (2R)-3-Sulfolactate + NAD+ <=> 3-Sulfopyruvate + NADH + H+ (R07136, EC 1.1.1.37). Catalysed by malate dehydrogenase: CA264_13275.
4. 3-Sulfopyruvate <=> Sulfoacetaldehyde. Reaction R05774.
5. Sulfoacetaldehyde <=> Coenzyme M. Reaction R09153.

C10-C20 isoprenoid biosynthesis, bacteria (module M00364, partly present):
1. Dimethylallyl diphosphate + Isopentenyl diphosphate <=> Geranyl diphosphate. Dimethylallyl diphosphate + Isopentenyl diphosphate <=> Diphosphate + Geranyl diphosphate (R01658, EC 2.5.1.1). Catalysed by geranylgeranyl diphosphate synthase, type II: CA264_17360.
2. Geranyl diphosphate + Isopentenyl diphosphate <=> trans,trans-Farnesyl diphosphate. Geranyl diphosphate + Isopentenyl diphosphate <=> Diphosphate + trans,trans-Farnesyl diphosphate (R02003, EC 2.5.1.10). Catalysed by geranylgeranyl diphosphate synthase, type II: CA264_17360.
3. trans,trans-Farnesyl diphosphate + Isopentenyl diphosphate <=> Geranylgeranyl diphosphate. trans,trans-Farnesyl diphosphate + Isopentenyl diphosphate <=> Diphosphate + Geranylgeranyl diphosphate (R02061, EC 2.5.1.29). Catalysed by geranylgeranyl diphosphate synthase, type II: CA264_17360.

Polyamine biosynthesis, arginine => agmatine => putrescine => spermidine (module M00133, partly present):
1. L-Arginine <=> Agmatine. L-Arginine <=> Agmatine + CO2 (R00566, EC 4.1.1.19). Catalysed by arginine decarboxylase: CA264_01600.
2. Agmatine <=> Putrescine. Agmatine + H2O <=> Putrescine + Urea (R01157, EC 3.5.3.11). Catalysed by agmatinase: CA264_07575.
3. New starting compound: S-Adenosyl-L-methionine <=> S-Adenosylmethioninamine. Reaction R00178.
4. S-Adenosylmethioninamine + Putrescine <=> Spermidine. S-Adenosylmethioninamine + Putrescine <=> 5'-Methylthioadenosine + Spermidine (R01920, EC 2.5.1.16). Catalysed by spermidine synthase: CA264_07580.

C1-unit interconversion, prokaryotes (module M00140, partly present):
1. Tetrahydrofolate <=> 5,10-Methylenetetrahydrofolate. 5,10-Methylenetetrahydrofolate + Glycine + H2O <=> Tetrahydrofolate + L-Serine (R00945, EC 2.1.2.1). Catalysed by glycine hydroxymethyltransferase: glyA (CA264_17045).
2. 5,10-Methylenetetrahydrofolate <=> 5,10-Methenyltetrahydrofolate. 5,10-Methylenetetrahydrofolate + NADP+ <=> 5,10-Methenyltetrahydrofolate + NADPH (R01220, EC 1.5.1.5). Catalysed by methylenetetrahydrofolate dehydrogenase (NADP+) / methenyltetrahydrofolate cyclohydrolase: CA264_07145.
3. 5,10-Methenyltetrahydrofolate <=> 10-Formyltetrahydrofolate. 5,10-Methenyltetrahydrofolate + H2O <=> 10-Formyltetrahydrofolate + H+ (R01655, EC 3.5.4.9). Catalysed by methylenetetrahydrofolate dehydrogenase (NADP+) / methenyltetrahydrofolate cyclohydrolase: CA264_07145.
4. 10-Formyltetrahydrofolate <=> Tetrahydrofolate. Reaction R00943.

Coenzyme A biosynthesis, pantothenate => CoA (module M00120, partly present):
1. Pantothenate <=> D-4'-Phosphopantothenate. ATP + Pantothenate <=> ADP + D-4'-Phosphopantothenate (R03018, EC 2.7.1.33). Catalysed by type III pantothenate kinase: CA264_17515.
2. D-4'-Phosphopantothenate <=> (R)-4'-Phosphopantothenoyl-L-cysteine. Reaction R04230 or R04231.
3. (R)-4'-Phosphopantothenoyl-L-cysteine <=> Pantetheine 4'-phosphate. Reaction R03269.
4. Pantetheine 4'-phosphate <=> Dephospho-CoA. ATP + Pantetheine 4'-phosphate <=> Diphosphate + Dephospho-CoA (R03035, EC 2.7.7.3). Catalysed by pantetheine-phosphate adenylyltransferase: CA264_06455.
5. Dephospho-CoA <=> CoA. ATP + Dephospho-CoA <=> ADP + CoA (R00130, EC 2.7.1.24). Catalysed by dephospho-CoA kinase: CA264_17795.

Propanoyl-CoA metabolism, propanoyl-CoA => succinyl-CoA (module M00741, partly present):
1. Propanoyl-CoA <=> (S)-Methylmalonyl-CoA. ATP + Propanoyl-CoA + HCO3- <=> ADP + Orthophosphate + (S)-Methylmalonyl-CoA (R01859, EC 6.4.1.3). Catalysed by propionyl-CoA carboxylase beta subunit: CA264_13085.
2. (S)-Methylmalonyl-CoA <=> (R)-Methylmalonyl-CoA. (R)-Methylmalonyl-CoA <=> (S)-Methylmalonyl-CoA (R02765, EC 5.1.99.1). Catalysed by methylmalonyl-CoA/ethylmalonyl-CoA epimerase: CA264_11050.
3. (R)-Methylmalonyl-CoA <=> Succinyl-CoA (R00833, EC 5.4.99.2). Catalysed by methylmalonyl-CoA mutase: CA264_20690, CA264_20695.

Isoleucine biosynthesis, pyruvate => 2-oxobutanoate (module M00535, partly present):
1. Pyruvate <=> (R)-2-Methylmalate. Reaction R07399.
2. (R)-2-Methylmalate <=> 2-Methylmaleate. (R)-2-Methylmalate <=> 2-Methylmaleate + H2O (R03896, EC 4.2.1.35). Catalysed by 3-isopropylmalate/(R)-2-methylmalate dehydratase large subunit: CA264_09435; 3-isopropylmalate/(R)-2-methylmalate dehydratase small subunit: CA264_09440.
3. 2-Methylmaleate <=> D-erythro-3-Methylmalate. 2-Methylmaleate + H2O <=> D-erythro-3-Methylmalate (R03898, EC 4.2.1.35). Catalysed by 3-isopropylmalate/(R)-2-methylmalate dehydratase large subunit: CA264_09435; 3-isopropylmalate/(R)-2-methylmalate dehydratase small subunit: CA264_09440.
4. D-erythro-3-Methylmalate <=> 2-Oxobutanoate. 2-Oxobutanoate + CO2 + NADH + H+ <=> D-erythro-3-Methylmalate + NAD+ (R00994, EC 1.1.1.85). Catalysed by 3-isopropylmalate dehydrogenase: CA264_09445.

Thiamine salvage pathway, HMP/HET => TMP (module M00899, partly present):
1. 5-(2-Hydroxyethyl)-4-methylthiazole <=> 4-Methyl-5-(2-phosphooxyethyl)thiazole. Reaction R04448.
2. New starting compound: 4-Amino-5-hydroxymethyl-2-methylpyrimidine <=> 4-Amino-2-methyl-5-(phosphooxymethyl)pyrimidine. ATP + 4-Amino-5-hydroxymethyl-2-methylpyrimidine <=> ADP + 4-Amino-2-methyl-5-(phosphooxymethyl)pyrimidine (R03471, EC 2.7.1.49). Catalysed by hydroxymethylpyrimidine/phosphomethylpyrimidine kinase: CA264_20430.
3. 4-Amino-2-methyl-5-(phosphooxymethyl)pyrimidine <=> 4-Amino-5-hydroxymethyl-2-methylpyrimidine diphosphate. Reaction R04509 (CA264_20430), as in step 7 of module M00127.
4. 4-Amino-5-hydroxymethyl-2-methylpyrimidine diphosphate + 4-Methyl-5-(2-phosphooxyethyl)thiazole <=> Thiamin monophosphate. 4-Amino-5-hydroxymethyl-2-methylpyrimidine diphosphate + 4-Methyl-5-(2-phosphooxyethyl)thiazole <=> Diphosphate + Thiamin monophosphate (R03223, EC 2.5.1.3). Catalysed by thiamine-phosphate pyrophosphorylase: CA264_20405, CA264_20425.

Serine biosynthesis, glycerate-3P => serine (module M00020, partly present):
1. 3-Phospho-D-glycerate <=> 3-Phosphonooxypyruvate. 3-Phospho-D-glycerate + NAD+ <=> 3-Phosphonooxypyruvate + NADH + H+ (R01513, EC 1.1.1.95). Catalysed by D-3-phosphoglycerate dehydrogenase / 2-oxoglutarate reductase: CA264_03865, CA264_11425, CA264_13320.
2. 3-Phosphonooxypyruvate <=> O-Phospho-L-serine. O-Phospho-L-serine + 2-Oxoglutarate <=> 3-Phosphonooxypyruvate + L-Glutamate (R04173, EC 2.6.1.52). Catalysed by phosphoserine aminotransferase: CA264_00840, CA264_13325.
3. O-Phospho-L-serine <=> L-Serine. Reaction R00582.

Galactose degradation, Leloir pathway, galactose => alpha-D-glucose-1P (module M00632, partly present):
1. D-Galactose <=> alpha-D-Galactose (R10619, EC 5.1.3.3). Catalysed by aldose 1-epimerase: CA264_09120.
2. alpha-D-Galactose <=> alpha-D-Galactose 1-phosphate. Reaction R01092.
3. alpha-D-Galactose 1-phosphate + UDP-glucose <=> UDP-alpha-D-galactose + D-Glucose 1-phosphate. Reaction R00955.
4. UDP-alpha-D-galactose <=> UDP-glucose. UDP-glucose <=> UDP-alpha-D-galactose (R00291, EC 5.1.3.2). Catalysed by UDP-glucose 4-epimerase: CA264_17905.

Glycogen degradation, glycogen => glucose-6P (module M00855, partly present):
1. Starch <=> D-Glucose 1-phosphate. Starch + Orthophosphate <=> Amylose + D-Glucose 1-phosphate (R02111, EC 2.4.1.1). Catalysed by glycogen phosphorylase: CA264_03195, CA264_20780; 4-alpha-glucanotransferase: CA264_11170.
2. D-Glucose 1-phosphate <=> D-Glucose 6-phosphate (R08639, EC 5.4.2.2). Catalysed by phosphoglucomutase: CA264_09350.

GDP-DDmanHep biosynthesis, sedoheptulose-7P => GDP-DDmanHep (module M01028, partly present):
1. Sedoheptulose 7-phosphate <=> D-glycero-alpha-D-manno-Heptose 7-phosphate (R09769, EC 5.3.1.28). Catalysed by D-sedoheptulose 7-phosphate isomerase: CA264_14780.
2. D-glycero-alpha-D-manno-Heptose 7-phosphate <=> D-glycero-alpha-D-manno-Heptose 1,7-bisphosphate. Reaction R09770.
3. D-glycero-alpha-D-manno-Heptose 1,7-bisphosphate <=> D-glycero-alpha-D-manno-Heptose 1-phosphate. D-glycero-alpha-D-manno-Heptose 1,7-bisphosphate + H2O <=> D-glycero-alpha-D-manno-Heptose 1-phosphate + Orthophosphate (R09771, EC 3.1.3.83). Catalysed by D-glycero-D-manno-heptose 1,7-bisphosphate phosphatase: CA264_01580.
4. D-glycero-alpha-D-manno-Heptose 1-phosphate <=> GDP-D-glycero-alpha-D-manno-heptose. Reaction R09772.

Zeaxanthin biosynthesis, lycopene => beta-carotene => zeaxanthin (module M01045, partly present):
1. Lycopene <=> gamma-Carotene. Reaction R05341.
2. gamma-Carotene <=> beta-Carotene. Reaction R03824.
3. beta-Carotene => beta-Cryptoxanthin. beta-Carotene + 2 Reduced ferredoxin + H+ + Oxygen <=> beta-Cryptoxanthin + 2 Oxidized ferredoxin + H2O (R07558, EC 1.14.15.24). Catalysed by beta-carotene 3-hydroxylase: CA264_10925.
4. beta-Cryptoxanthin => Zeaxanthin. beta-Cryptoxanthin + 2 Reduced ferredoxin + H+ + Oxygen <=> Zeaxanthin + 2 Oxidized ferredoxin + H2O (R07559, EC 1.14.15.24). Catalysed by beta-carotene 3-hydroxylase: CA264_10925.

Further reactions:
- Delta7-Avenasterol <=> 5-Dehydroavenasterol. Delta7-Avenasterol + 2 Ferrocytochrome b5 + Oxygen + 2 H+ <=> 5-Dehydroavenasterol + 2 Ferricytochrome b5 + 2 H2O (R07486, EC 1.14.19.20). Catalysed by Delta7-sterol 5-desaturase: CA264_15625.
- Episterol <=> 5-Dehydroepisterol. Episterol + 2 Ferrocytochrome b5 + Oxygen + 2 H+ <=> 5-Dehydroepisterol + 2 Ferricytochrome b5 + 2 H2O (R07491, EC 1.14.19.20). Catalysed by Delta7-sterol 5-desaturase: CA264_15625.
